A KEGG organism pathway
Organism: Meriones unguiculatus (Mongolian gerbil) (Eukaryotes > Animals > Mammals > Rodents) (part 2 of 3)
Derived from the reference map by orthology, which does not show that the pathway is active here.

Further reactions:
Pyruvate <=> Acetyl-CoA. Pyruvate + CoA + NAD+ <=> Acetyl-CoA + CO2 + NADH + H+ (R00209, EC 1.2.1.104). Catalysed by pyruvate dehydrogenase E1 component subunit alpha: Pdha1 (110540250), Pdha2 (110540704); pyruvate dehydrogenase E1 component subunit beta: Pdhb (110554623); dihydrolipoyl dehydrogenase: Dld; pyruvate dehydrogenase E2 component (dihydrolipoyllysine-residue acetyltransferase): Dlat (110562007).
Oxaloacetate <=> Phosphoenolpyruvate. GTP + Oxaloacetate <=> GDP + Phosphoenolpyruvate + CO2 (R00431, EC 4.1.1.32). Catalysed by phosphoenolpyruvate carboxykinase (GTP): Pck2 (110556525), Pck1 (110560872).
Oxaloacetate <=> Phosphoenolpyruvate. ITP + Oxaloacetate <=> IDP + Phosphoenolpyruvate + CO2 (R00726, EC 4.1.1.32). Catalysed by phosphoenolpyruvate carboxykinase (GTP): Pck2, Pck1.
Sinapyl alcohol <=> Syringyl lignin (R03919, EC 1.11.1.7). Catalysed by peroxiredoxin 6: Prdx6 (110560514).
3,4-Dihydroxy-L-phenylalanine <=> Dopamine. 3,4-Dihydroxy-L-phenylalanine <=> Dopamine + CO2 (R02080, EC 4.1.1.28). Catalysed by aromatic-L-amino-acid/L-tryptophan decarboxylase: Ddc.
Dopamine <=> 3,4-Dihydroxyphenylacetaldehyde. Dopamine + H2O + Oxygen <=> 3,4-Dihydroxyphenylacetaldehyde + Ammonia + Hydrogen peroxide (R04300, EC 1.4.3.21, 1.4.3.4). Catalysed by monoamine oxidase: Maoa (110540491), Maob (110541536); primary-amine oxidase: Aoc3 (110550906), Aoc2 (110550907).
L-Tyrosine <=> 3-(4-Hydroxyphenyl)pyruvate. L-Tyrosine + H2O + Oxygen <=> 3-(4-Hydroxyphenyl)pyruvate + Ammonia + Hydrogen peroxide (R00729, EC 1.4.3.2). Catalysed by L-amino-acid oxidase: Il4i1 (110546799), 110547447, 110547449, 110547463, 110552192.
L-Tyrosine <=> 3,4-Dihydroxy-L-phenylalanine. L-Tyrosine + Oxygen <=> 3,4-Dihydroxy-L-phenylalanine + H2O (R00731, EC 1.14.18.1). Catalysed by tyrosinase: Tyr (110565894).
L-Tyrosine <=> 3-(4-Hydroxyphenyl)pyruvate. L-Tyrosine + 2-Oxoglutarate <=> 3-(4-Hydroxyphenyl)pyruvate + L-Glutamate (R00734, EC 2.6.1.1, 2.6.1.5). Catalysed by tyrosine aminotransferase: Tat; aspartate aminotransferase, cytoplasmic: Got1l1, Got1; aspartate aminotransferase, mitochondrial: Got2.
L-Tyrosine <=> Tyramine. L-Tyrosine <=> Tyramine + CO2 (R00736, EC 4.1.1.28). Catalysed by aromatic-L-amino-acid/L-tryptophan decarboxylase: Ddc.
Tyramine <=> Dopamine. Tyramine + Oxygen + NADH + H+ <=> Dopamine + NAD+ + H2O (R02383, EC 1.14.18.1). Catalysed by tyrosinase: Tyr.
L-Tyrosine <=> 3,4-Dihydroxy-L-phenylalanine. L-Tyrosine + Tetrahydrobiopterin + Oxygen <=> 3,4-Dihydroxy-L-phenylalanine + 4a-Hydroxytetrahydrobiopterin (R07212, EC 1.14.16.2). Catalysed by tyrosine 3-monooxygenase: Th (110547270).
Coniferyl alcohol <=> Guaiacyl lignin (R02596, EC 1.11.1.7). Catalysed by peroxiredoxin 6: Prdx6.
4-Coumaryl alcohol <=> p-Hydroxyphenyl lignin (R04007, EC 1.11.1.7). Catalysed by peroxiredoxin 6: Prdx6.
Dimethylallyl diphosphate <=> tRNA containing 6-isopentenyladenosine. Dimethylallyl diphosphate + tRNA adenine <=> Diphosphate + tRNA containing 6-isopentenyladenosine (R01122, EC 2.5.1.75). Catalysed by tRNA dimethylallyltransferase: Trit1 (110549955).
Menaquinone <=> Menaquinol. Menaquinone + H+ + NADH <=> Menaquinol + NAD+ (R02964, EC 1.6.5.2). Catalysed by NAD(P)H dehydrogenase (quinone): Nqo1 (110546152).
Menaquinol <=> 2,3-Epoxymenaquinone. 2,3-Epoxymenaquinone + Gla protein + H2O <=> Menaquinol + Gla protein precursor + CO2 + Oxygen (R09991, EC 4.1.1.90). Catalysed by vitamin K-dependent gamma-carboxylase: Ggcx (110558893).
Menaquinone <=> 2,3-Epoxymenaquinone. 2,3-Epoxymenaquinone + Dithiothreitol <=> Menaquinone + Oxidized dithiothreitol + H2O (R09992, EC 1.17.4.4). Catalysed by vitamin-K-epoxide reductase (warfarin-sensitive): Vkorc1l1 (110560966), Vkorc1 (110564537).
Phylloquinol <=> Phylloquinone. Phylloquinone + NADH + H+ <=> Phylloquinol + NAD+ (R03816, EC 1.6.5.2). Catalysed by NAD(P)H dehydrogenase (quinone): Nqo1.
Phylloquinone <=> Vitamin K1 epoxide. Phylloquinone + Oxidized dithiothreitol + H2O <=> Vitamin K1 epoxide + Dithiothreitol (R03511, EC 1.17.4.4). Catalysed by vitamin-K-epoxide reductase (warfarin-sensitive): Vkorc1l1, Vkorc1.
Phylloquinol <=> Vitamin K1 epoxide. Gla protein + Vitamin K1 epoxide + H2O <=> Gla protein precursor + Phylloquinol + CO2 + Oxygen (R05144, EC 4.1.1.90). Catalysed by vitamin K-dependent gamma-carboxylase: Ggcx.
L-Histidine <=> Histamine. L-Histidine <=> Histamine + CO2 (R01167, EC 4.1.1.22). Catalysed by histidine decarboxylase: Hdc (110551948).
2-Oxoglutarate <=> Succinyl-CoA. 2-Oxoglutarate + CoA + NAD+ <=> Succinyl-CoA + CO2 + NADH + H+ (R08549, EC 1.2.1.105). Catalysed by 2-oxoglutarate dehydrogenase E1 component: Ogdh (110546092), Ogdhl (110561619); dihydrolipoyl dehydrogenase: Dld; 2-oxoglutarate dehydrogenase E2 component (dihydrolipoamide succinyltransferase): Dlst (110546966).
L-Glutamate <=> L-Glutamyl 5-phosphate. ATP + L-Glutamate <=> ADP + L-Glutamyl 5-phosphate (R00239, EC 2.7.2.11). Catalysed by delta-1-pyrroline-5-carboxylate synthetase: Aldh18a1 (110546305).
L-Glutamate <=> N-Acetyl-L-glutamate. Acetyl-CoA + L-Glutamate <=> CoA + N-Acetyl-L-glutamate (R00259, EC 2.3.1.1). Catalysed by N-acetylglutamate synthase: Nags (110551874).
Uroporphyrinogen I <=> Coproporphyrinogen I. Uroporphyrinogen I <=> Coproporphyrinogen I + 4 CO2 (R04972, EC 4.1.1.37). Catalysed by uroporphyrinogen decarboxylase: Urod.
Coproporphyrinogen III <=> Coproporphyrin III. Coproporphyrinogen III + 3 Oxygen <=> Coproporphyrin III + 3 Hydrogen peroxide (R04178, EC 1.3.3.15). Catalysed by protoporphyrinogen/coproporphyrinogen III oxidase: Ppox.
Heme <=> Biliverdin. Heme + 3 [Reduced NADPH---hemoprotein reductase] + 3 Oxygen <=> Biliverdin + CO + Fe2+ + 3 [Oxidized NADPH---hemoprotein reductase] + 3 H2O (R00311, EC 1.14.14.18). Catalysed by heme oxygenase 1: 110544368, Hmox1 (110560720); heme oxygenase 2: Hmox2 (110545942).
Heme <=> Heme O. Heme + H2O + trans,trans-Farnesyl diphosphate <=> Heme O + Diphosphate (R07411, EC 2.5.1.141). Catalysed by heme o synthase: 110556789.
Heme O <=> Heme A. Heme O + H2O + 2 Acceptor <=> Heme A + 2 Reduced acceptor (R07412, EC 1.17.99.9). Catalysed by heme a synthase: Cox15 (110552967).
3-Phospho-D-glycerate <=> 3-Phospho-D-glyceroyl phosphate. ATP + 3-Phospho-D-glycerate <=> ADP + 3-Phospho-D-glyceroyl phosphate (R01512, EC 2.7.2.3). Catalysed by phosphoglycerate kinase: Pgk1 (110540912), Pgk2 (110559801).
3-Phospho-D-glycerate <=> 3-Phosphonooxypyruvate. 3-Phospho-D-glycerate + NAD+ <=> 3-Phosphonooxypyruvate + NADH + H+ (R01513, EC 1.1.1.95). Catalysed by D-3-phosphoglycerate dehydrogenase / 2-oxoglutarate reductase: Phgdh (110545917).
L-Serine <=> Pyruvate. L-Serine <=> Pyruvate + Ammonia (R00220, EC 4.3.1.17, 4.3.1.19). Catalysed by L-serine/L-threonine ammonia-lyase: Sdsl (110546370), Sds (110546385).
L-Serine <=> O-Phospho-L-serine. O-Phospho-L-serine + H2O <=> L-Serine + Orthophosphate (R00582, EC 3.1.3.3). Catalysed by phosphoserine phosphatase: Psph (110561022).
O-Phospho-L-serine <=> 3-Phosphonooxypyruvate. O-Phospho-L-serine + 2-Oxoglutarate <=> 3-Phosphonooxypyruvate + L-Glutamate (R04173, EC 2.6.1.52). Catalysed by phosphoserine aminotransferase: Psat1 (110562776).
L-Serine <=> L-Cysteine. L-Serine + Hydrogen sulfide <=> L-Cysteine + H2O (R00891, EC 4.2.1.22). Catalysed by cystathionine beta-synthase: Cbs (110553307).
L-Serine <=> L-Cystathionine. L-Serine + L-Homocysteine <=> L-Cystathionine + H2O (R01290, EC 4.2.1.22). Catalysed by cystathionine beta-synthase: Cbs.
L-Cystathionine <=> L-Cysteine. L-Cystathionine + H2O <=> L-Cysteine + Ammonia + 2-Oxobutanoate (R01001, EC 4.4.1.1). Catalysed by cystathionine gamma-lyase: Cth (110565788).
L-Cystathionine <=> L-Homocysteine. L-Cystathionine + H2O <=> L-Homocysteine + Ammonia + Pyruvate (R01286, EC 4.4.1.13). Catalysed by kynurenine---oxoglutarate transaminase / cysteine-S-conjugate beta-lyase / glutamine---phenylpyruvate transaminase: Kyat3 (110552266), Kyat1 (110555182).
L-Homocysteine <=> L-Methionine. 5-Methyltetrahydrofolate + L-Homocysteine <=> Tetrahydrofolate + L-Methionine (R00946, EC 2.1.1.13). Catalysed by 5-methyltetrahydrofolate--homocysteine methyltransferase: Mtr (110559977).
2-Oxo-5-methylthiopentanoic acid <=> Homomethionine. 2-Oxo-5-methylthiopentanoic acid + L-Amino acid <=> Homomethionine + 2-Oxo acid (R08622, EC 2.6.1.-). Catalysed by branched-chain amino acid aminotransferase: Bcat2, Bcat1.
L-Homocysteine <=> L-Methionine. Betaine + L-Homocysteine <=> N,N-Dimethylglycine + L-Methionine (R02821, EC 2.1.1.5). Catalysed by betaine-homocysteine S-methyltransferase: 110539650.
D-Glycerate <=> 2-Phospho-D-glycerate. D-Glycerate + ATP <=> 2-Phospho-D-glycerate + ADP (R08572, EC 2.7.1.165). Catalysed by glycerate 2-kinase: Glyctk (110550188).
2-Phospho-D-glycerate <=> Phosphoenolpyruvate. 2-Phospho-D-glycerate <=> Phosphoenolpyruvate + H2O (R00658, EC 4.2.1.11). Catalysed by enolase 1/2/3: Eno2 (110548611), Eno1 (110555381), Eno3 (110557320); enolase 4: Eno4 (110552255).
2-Phospho-D-glycerate <=> 3-Phospho-D-glycerate (R01518, EC 5.4.2.11). Catalysed by 2,3-bisphosphoglycerate-dependent phosphoglycerate mutase: Pgam2 (110546101), Pgam1 (110556650), 110566373; bisphosphoglycerate/phosphoglycerate mutase: Bpgm (110561663).
Ammonia <=> L-Glutamine. L-Glutamine + H2O <=> L-Glutamate + Ammonia (R00256, EC 3.5.1.2, 6.3.5.5). Catalysed by glutaminase: Gls2 (110548970), Gls (110552022); carbamoyl-phosphate synthase / aspartate carbamoyltransferase / dihydroorotase: Cad.
L-Proline <=> (S)-1-Pyrroline-5-carboxylate. L-Proline + NAD+ <=> (S)-1-Pyrroline-5-carboxylate + NADH + H+ (R01248, EC 1.5.1.2). Catalysed by pyrroline-5-carboxylate reductase: Pycr1 (110548800), Pycr2 (110559910), Pycr3 (110563147).
L-Proline <=> (S)-1-Pyrroline-5-carboxylate. L-Proline + NADP+ <=> (S)-1-Pyrroline-5-carboxylate + NADPH + H+ (R01251, EC 1.5.1.2). Catalysed by pyrroline-5-carboxylate reductase: Pycr1, Pycr2, Pycr3.
L-Proline <=> (S)-1-Pyrroline-5-carboxylate. L-Proline + Quinone <=> (S)-1-Pyrroline-5-carboxylate + Hydroquinone (R01253, EC 1.5.5.2). Catalysed by proline dehydrogenase: Prodh (110539352).
ATP + Glycerol <=> ADP + sn-Glycerol 3-phosphate (R00847, EC 2.7.1.30). Catalysed by glycerol kinase: Gk (110540958), 110561995, Gk2 (110564389).
ATP + Glycerone <=> ADP + Glycerone phosphate (R01011, EC 2.7.1.29). Catalysed by triose/dihydroxyacetone kinase / FAD-AMP lyase (cyclizing): Tkfc (110548073).
ADP <=> ATP. ATP + H2O <=> ADP + Orthophosphate (R00086, EC 3.6.1.15, 3.6.1.5, 3.6.1.-). Catalysed by adenosinetriphosphatase: Entpd2 (110557033); apyrase: Entpd1 (110546327), Entpd8 (110557023), Entpd3 (110566250); nucleoside-triphosphatase: Ntpcr (110555255).
ATP + 1-Acylglycerol <=> ADP + 1-Acyl-sn-glycerol 3-phosphate (R02757, EC 2.7.1.94). Catalysed by acylglycerol kinase: Agk (110564074).
Links 1-Acylglycerol and Glycerol. 1-Acylglycerol + H2O <=> Glycerol + Fatty acid (R01351, EC 3.1.1.23). Catalysed by acylglycerol lipase: Mgll (110554297); abhydrolase domain-containing protein 16A: Abhd16a (110560122).
Links Glycerol and D-Glyceraldehyde. Glycerol + NAD+ <=> D-Glyceraldehyde + NADH + H+ (R01036, EC 1.1.1.21). Catalysed by aldehyde reductase: Akr1b1 (110547518), 110547519, 110547521, Akr1b10 (110547527).
Links D-Glyceraldehyde and D-Glycerate. D-Glyceraldehyde + NAD+ + H2O <=> D-Glycerate + NADH + H+ (R01752, EC 1.2.1.3). Catalysed by aldehyde dehydrogenase (NAD+): Aldh3a2, Aldh2, Aldh16a1, Aldh1b1; aldehyde dehydrogenase family 9 member A1: Aldh9a1; aldehyde dehydrogenase family 7 member A1: Aldh7a1.
Links Glycerol and Triacylglycerol. Glycerol + Fatty acid <=> Triacylglycerol (R01350, EC 3.1.1.34). Catalysed by lipoprotein lipase: Lpl (110541256).
Links Triacylglycerol and 1,2-Diacyl-sn-glycerol. Triacylglycerol + H2O <=> 1,2-Diacyl-sn-glycerol + Fatty acid (R02250, EC 3.1.1.3). Catalysed by bile salt-stimulated lipase: Cel (110539394); patatin-like phospholipase domain-containing protein 3: Pnpla3 (110545027); pancreatic triacylglycerol lipase: 110549815; pancreatic lipase-related protein 1: 110549813; pancreatic lipase-related protein 2: 110549814; gastric triacylglycerol lipase: 110559536; patatin-like phospholipase domain-containing protein 2: Pnpla2 (110553920); hepatic triacylglycerol lipase: Lipc (110561142); endothelial lipase: Lipg (110563900).
1,2-Diacyl-sn-glycerol <=> Phosphatidate. Phosphatidate + H2O <=> 1,2-Diacyl-sn-glycerol + Orthophosphate (R02239, EC 3.1.3.4). Catalysed by phospholipid phosphatase: Plpp2 (110551382), Plpp3 (110556364), Plpp1 (110558764); phosphatidate phosphatase LPIN: Lpin1 (110541588), Lpin3 (110552797), Lpin2 (110558713); diacylglycerol diphosphate phosphatase / phosphatidate phosphatase: Plpp4 (110559831), Plpp5 (110563305).
Phosphatidylserine <=> Phosphatidylethanolamine. Phosphatidylserine <=> Phosphatidylethanolamine + CO2 (R02055, EC 4.1.1.65). Catalysed by phosphatidylserine decarboxylase: Pisd (110557545).
Phosphatidylethanolamine <=> Phosphatidate. Phosphatidylethanolamine + H2O <=> Ethanolamine + Phosphatidate (R02051, EC 3.1.4.4). Catalysed by phospholipase D1/2: Pld1 (110553679), Pld2 (110557322); phospholipase D3/4: Pld3 (110556733), Pld4 (110558962).
Phosphatidate <=> CDP-diacylglycerol. CTP + Phosphatidate <=> Diphosphate + CDP-diacylglycerol (R01799, EC 2.7.7.41). Catalysed by phosphatidate cytidylyltransferase: Cds1 (110554350), Cds2 (110557036).
Phosphatidylcholine <=> Phosphatidate. Phosphatidylcholine + H2O <=> Phosphatidate + Choline (R01310, EC 3.1.4.4). Catalysed by phospholipase D1/2: Pld1, Pld2; phospholipase D3/4: Pld3, Pld4.
Phosphatidate <=> 1-Acyl-sn-glycerol 3-phosphate. Phosphatidate + CoA <=> 1-Acyl-sn-glycerol 3-phosphate + Acyl-CoA (R02241, EC 2.3.1.51). Catalysed by lysophosphatidate acyltransferase: Agpat2 (110550853), Agpat1 (110565390); lysocardiolipin and lysophospholipid acyltransferase: Lclat1 (110553672); lysophospholipid acyltransferase 1/2: Mboat1 (110563093), Mboat2 (110564279); lysophosphatidic acid acyltransferase / lysophosphatidylinositol acyltransferase: Agpat4 (110554856), Agpat3 (110556089); lysophosphatidiate acyltransferase: Agpat5 (110559348).
1,2-Diacyl-sn-glycerol <=> Phosphatidate. ATP + 1,2-Diacyl-sn-glycerol <=> ADP + Phosphatidate (R02240, EC 2.7.1.107). Catalysed by diacylglycerol kinase (ATP): Dgkk (110541921), Dgkg (110548112), Dgki (110549235), Dgkz (110549869), Dgkd (110552947), Dgke (110555549), Dgkq (110557436), Dgka (110559400), Dgkb (110560058), Dgkh (110561256).
Links Triacylglycerol and 1,2-Diacyl-sn-glycerol. Triacylglycerol + CoA <=> 1,2-Diacyl-sn-glycerol + Acyl-CoA (R02251, EC 2.3.1.20). Catalysed by diacylglycerol O-acyltransferase 1: Dgat1 (110562264); diacylglycerol O-acyltransferase 2: Dgat2 (110566217).
Phosphatidylcholine <=> (9Z,12Z,15Z)-Octadecatrienoic acid. Phosphatidylcholine + H2O <=> 1-Acyl-sn-glycero-3-phosphocholine + (9Z,12Z,15Z)-Octadecatrienoic acid (R07859, EC 3.1.1.4). Catalysed by secretory phospholipase A2: Pla2g2c (110544978), Pla2g2f (110544979), Pla2g2d (110544980), Pla2g2e (110544984), Pla2g2a (110544988), Pla2g5 (110544989), Pla2g1b (110545600), Pla2g12a (110553222), 110556844, Pla2g3 (110557689), Pla2g12b (110566324); phospholipase B1, membrane-associated: Plb1 (110554523); cytosolic phospholipase A2: Pla2g4a (110553491), Pla2g4b (110554755), Pla2g4e (110554759), Pla2g4d (110554765), Pla2g4f (110554773); calcium-independent phospholipase A2: Pla2g6 (110566433); HRAS-like suppressor 3: 110551614.
Phosphatidylcholine <=> (9Z,12Z,15Z)-Octadecatrienoic acid. Phosphatidylcholine + H2O <=> 2-Acyl-sn-glycero-3-phosphocholine + (9Z,12Z,15Z)-Octadecatrienoic acid (R07860, EC 3.1.1.32). Catalysed by HRAS-like suppressor 3: 110551614.
Phosphatidylethanolamine <=> 1,2-Diacyl-sn-glycerol. Phosphatidylethanolamine + H2O <=> 1,2-Diacyl-sn-glycerol + Ethanolamine phosphate (R02052, EC 3.1.4.62). Catalysed by sphingomyelin synthase / ceramide phosphoethanolamine synthase / phosphatidylethanolamine phospholipase C: Sgms2 (110546451), Sgms1 (110558522); ceramide phosphoethanolamine synthase / phosphatidylethanolamine phospholipase C: Samd8 (110548870).
Phosphatidylethanolamine <=> Phosphatidyl-N-methylethanolamine. S-Adenosyl-L-methionine + Phosphatidylethanolamine <=> S-Adenosyl-L-homocysteine + Phosphatidyl-N-methylethanolamine (R02056, EC 2.1.1.17). Catalysed by phosphatidylethanolamine/phosphatidyl-N-methylethanolamine N-methyltransferase: Pemt (110550005).
Phosphatidyl-N-methylethanolamine <=> Phosphatidyl-N-dimethylethanolamine. S-Adenosyl-L-methionine + Phosphatidyl-N-methylethanolamine <=> S-Adenosyl-L-homocysteine + Phosphatidyl-N-dimethylethanolamine (R03424, EC 2.1.1.71). Catalysed by phosphatidylethanolamine/phosphatidyl-N-methylethanolamine N-methyltransferase: Pemt.
Phosphatidyl-N-dimethylethanolamine <=> Phosphatidylcholine. S-Adenosyl-L-methionine + Phosphatidyl-N-dimethylethanolamine <=> S-Adenosyl-L-homocysteine + Phosphatidylcholine (R01320, EC 2.1.1.71). Catalysed by phosphatidylethanolamine/phosphatidyl-N-methylethanolamine N-methyltransferase: Pemt.
Phosphatidylethanolamine <=> 1,2-Diacyl-sn-glycerol. CDP-ethanolamine + 1,2-Diacyl-sn-glycerol <=> CMP + Phosphatidylethanolamine (R02057, EC 2.7.8.1). Catalysed by ethanolaminephosphotransferase: Selenoi (110547708); choline/ethanolamine phosphotransferase: Cept1 (110550756).
Phosphatidylserine <=> Phosphatidylethanolamine. Phosphatidylethanolamine + L-Serine <=> Phosphatidylserine + Ethanolamine (R07376, EC 2.7.8.29). Catalysed by phosphatidylserine synthase 2: Ptdss2 (110553910).
ADP <=> ATP. ATP + NDP <=> ADP + Nucleoside triphosphate (R00331, EC 2.7.4.6). Catalysed by nucleoside-diphosphate kinase: Nme4 (110548666), Nme3 (110548690), Nme7 (110549936), Nme2 (110552059), Nme1 (110552060), Nme6 (110564519), 132648361; adenylate/nucleoside-diphosphate kinase: Ak9 (110555437).
L-Ornithine <=> L-Glutamate 5-semialdehyde. L-Ornithine + 2-Oxoglutarate <=> L-Glutamate 5-semialdehyde + L-Glutamate (R00667, EC 2.6.1.13). Catalysed by ornithine--oxo-acid transaminase: Oat (110548357).
L-Glutamate 5-semialdehyde <=> L-Glutamyl 5-phosphate. L-Glutamate 5-semialdehyde + Orthophosphate + NADP+ <=> L-Glutamyl 5-phosphate + NADPH + H+ (R03313, EC 1.2.1.41). Catalysed by delta-1-pyrroline-5-carboxylate synthetase: Aldh18a1.
L-Ornithine <=> Putrescine. L-Ornithine <=> Putrescine + CO2 (R00670, EC 4.1.1.17). Catalysed by ornithine decarboxylase: Odc1 (110564092).
N-Methylputrescine <=> 1-Methylpyrrolinium. N-Methylputrescine + Oxygen + H+ <=> 1-Methylpyrrolinium + Hydrogen peroxide + Ammonia (R04027, EC 1.4.3.21). Catalysed by primary-amine oxidase: Aoc3, Aoc2.
S-Adenosylmethioninamine + Putrescine <=> Spermidine. S-Adenosylmethioninamine + Putrescine <=> 5'-Methylthioadenosine + Spermidine (R01920, EC 2.5.1.16). Catalysed by spermidine synthase: Srm (110548133).
sn-Glycerol 3-phosphate <=> Glycerone phosphate. sn-Glycerol 3-phosphate + NAD+ <=> Glycerone phosphate + NADH + H+ (R00842, EC 1.1.1.8). Catalysed by glycerol-3-phosphate dehydrogenase (NAD+): Gpd1 (110547422), Gpd1l (110547914), 110565712.
sn-Glycerol 3-phosphate <=> Glycerone phosphate. sn-Glycerol 3-phosphate + FAD <=> Glycerone phosphate + FADH2 (R00848, EC 1.1.5.3). Catalysed by glycerol-3-phosphate dehydrogenase: Gpd2 (110557163).
sn-Glycerol 3-phosphate <=> 1-Acyl-sn-glycerol 3-phosphate. sn-Glycerol 3-phosphate + Acyl-CoA <=> 1-Acyl-sn-glycerol 3-phosphate + CoA (R00851, EC 2.3.1.15). Catalysed by glycerol-3-phosphate O-acyltransferase 1/2: Gpam (110541674), Gpat2 (110560925); glycerol-3-phosphate O-acyltransferase 3/4: Gpat4 (110547329), Gpat3 (110560080).
D-Ribulose 5-phosphate <=> D-Xylulose 5-phosphate (R01529, EC 5.1.3.1). Catalysed by ribulose-phosphate 3-epimerase: Rpe (110544041).
4-Hydroxy-3-polyprenylbenzoate <=> 3,4-Dihydroxy-5-polyprenylbenzoate. 4-Hydroxy-3-polyprenylbenzoate + 2 Reduced [2Fe-2S] ferredoxin + Oxygen + 2 H+ <=> 3,4-Dihydroxy-5-polyprenylbenzoate + 2 Oxidized [2Fe-2S] ferredoxin + H2O (R08770, EC 1.14.15.45). Catalysed by 4-hydroxy-3-polyprenylbenzoate 5-hydroxylase / 2-methoxy-6-polyprenylphenol 4-hydroxylase: Coq6 (110546973).
3-Methoxy-4-hydroxy-5-polyprenylbenzoate <=> 2-Polyprenyl-6-methoxyphenol. 3-Methoxy-4-hydroxy-5-polyprenylbenzoate <=> 2-Polyprenyl-6-methoxyphenol + CO2 (R08772, EC 4.1.1.130). Catalysed by 4-hydroxy-3-methoxy-5-polyprenylbenzoate decarboxylase: Coq4 (110552382).
2-Polyprenyl-6-methoxyphenol <=> 2-Polyprenyl-6-methoxy-1,4-benzoquinone. 2-Polyprenyl-6-methoxyphenol + Oxygen <=> 2-Polyprenyl-6-methoxy-1,4-benzoquinone + H2O (R08773, EC 1.14.13.-). Catalysed by 4-hydroxy-3-polyprenylbenzoate 5-hydroxylase / 2-methoxy-6-polyprenylphenol 4-hydroxylase: Coq6.
2-Polyprenyl-6-methoxy-1,4-benzoquinone <=> 2-Polyprenyl-3-methyl-6-methoxy-1,4-benzoquinone. 2-Polyprenyl-6-methoxy-1,4-benzoquinone + S-Adenosyl-L-methionine <=> 2-Polyprenyl-3-methyl-6-methoxy-1,4-benzoquinone + S-Adenosyl-L-homocysteine (R08774). Catalysed by 2-methoxy-6-polyprenyl-1,4-benzoquinol methylase: Coq5.
2-Polyprenyl-3-methyl-6-methoxy-1,4-benzoquinone <=> 2-Polyprenyl-3-methyl-5-hydroxy-6-methoxy-1,4-benzoquinone. 2-Polyprenyl-3-methyl-6-methoxy-1,4-benzoquinone + Reduced acceptor + Oxygen <=> 2-Polyprenyl-3-methyl-5-hydroxy-6-methoxy-1,4-benzoquinone + Acceptor + H2O (R08775, EC 1.14.13.-). Catalysed by 3-demethoxyubiquinol 3-hydroxylase: Coq7.
2-Polyprenyl-3-methyl-6-methoxy-1,4-benzoquinone <=> 2-Polyprenyl-3-methyl-5-hydroxy-6-methoxy-1,4-benzoquinone. 2-Polyprenyl-3-methyl-6-methoxy-1,4-benzoquinone + NADH + Oxygen <=> 2-Polyprenyl-3-methyl-5-hydroxy-6-methoxy-1,4-benzoquinone + NAD+ + H2O (R13408, EC 1.14.13.253). Catalysed by 3-demethoxyubiquinone 3-hydroxylase (NADH): Coq7.
D-Fructose 6-phosphate <=> D-Fructose 1,6-bisphosphate. ATP + D-Fructose 6-phosphate <=> ADP + D-Fructose 1,6-bisphosphate (R00756, EC 2.7.1.11). Catalysed by 6-phosphofructokinase 1: Pfkl (110556091), Pfkm (110560092), Pfkp (110560913).
D-Fructose 1,6-bisphosphate <=> Glycerone phosphate + D-Glyceraldehyde 3-phosphate (R01068, EC 4.1.2.13). Catalysed by fructose-bisphosphate aldolase, class I: Aldoa (110547969), Aldoc (110550138), 110562403, Aldob (110566098).
D-Glyceraldehyde 3-phosphate <=> Glycerone phosphate (R01015, EC 5.3.1.1). Catalysed by triosephosphate isomerase (TIM): Tpi1 (110548615), 110555484.
D-Glyceraldehyde 3-phosphate <=> 3-Phospho-D-glyceroyl phosphate. D-Glyceraldehyde 3-phosphate + Orthophosphate + NAD+ <=> 3-Phospho-D-glyceroyl phosphate + NADH + H+ (R01061, EC 1.2.1.12). Catalysed by glyceraldehyde 3-phosphate dehydrogenase (phosphorylating): Gapdh (110548566), 110550214, 110556344; glyceraldehyde-3-phosphate dehydrogenase (phosphorylating), spermatogenic: Gapdhs (110551561).
D-Glyceraldehyde 3-phosphate + D-Fructose 6-phosphate <=> D-Erythrose 4-phosphate + D-Xylulose 5-phosphate. D-Fructose 6-phosphate + D-Glyceraldehyde 3-phosphate <=> D-Erythrose 4-phosphate + D-Xylulose 5-phosphate (R01067, EC 2.2.1.1). Catalysed by transketolase: Tkt (110547574), Tktl1 (110562532), Tktl2 (110566140).
D-Glyceraldehyde 3-phosphate + Sedoheptulose 7-phosphate <=> D-Xylulose 5-phosphate + D-Ribose 5-phosphate. Sedoheptulose 7-phosphate + D-Glyceraldehyde 3-phosphate <=> D-Ribose 5-phosphate + D-Xylulose 5-phosphate (R01641, EC 2.2.1.1). Catalysed by transketolase: Tkt, Tktl1, Tktl2.
D-Ribose 5-phosphate <=> 5-Phospho-alpha-D-ribose 1-diphosphate. ATP + D-Ribose 5-phosphate <=> AMP + 5-Phospho-alpha-D-ribose 1-diphosphate (R01049, EC 2.7.6.1). Catalysed by ribose-phosphate pyrophosphokinase: Prps2 (110539776), 110554639, 110558645, Prps1 (110566486).
D-Ribose 5-phosphate <=> D-Ribulose 5-phosphate (R01056, EC 5.3.1.6). Catalysed by ribose 5-phosphate isomerase A: Rpia (110561218).
D-Glyceraldehyde 3-phosphate + Sedoheptulose 7-phosphate <=> D-Erythrose 4-phosphate + D-Fructose 6-phosphate. Sedoheptulose 7-phosphate + D-Glyceraldehyde 3-phosphate <=> D-Erythrose 4-phosphate + D-Fructose 6-phosphate (R08575, EC 2.2.1.2). Catalysed by transaldolase: Taldo1 (110553923).
D-Fructose 6-phosphate <=> D-Fructose 1,6-bisphosphate. D-Fructose 1,6-bisphosphate + H2O <=> D-Fructose 6-phosphate + Orthophosphate (R00762, EC 3.1.3.11). Catalysed by fructose-1,6-bisphosphatase I: 110563518, 110563520.
L-2-Aminoadipate <=> 2-Oxoadipate. L-2-Aminoadipate + 2-Oxoglutarate <=> 2-Oxoadipate + L-Glutamate (R01939, EC 2.6.1.39). Catalysed by kynurenine/2-aminoadipate aminotransferase: Aadat (110543366).
2-Oxoadipate <=> Glutaryl-CoA. 2-Oxoadipate + CoA + NAD+ <=> Glutaryl-CoA + CO2 + NADH + H+ (R01933, EC 1.2.1.-). Catalysed by dihydrolipoyl dehydrogenase: Dld; 2-oxoglutarate dehydrogenase E2 component (dihydrolipoamide succinyltransferase): Dlst; 2-oxoadipate dehydrogenase E1 component: Dhtkd1 (110560545).
Glutaryl-CoA <=> Crotonoyl-CoA. Glutaryl-CoA + Electron-transferring flavoprotein <=> Crotonoyl-CoA + Reduced electron-transferring flavoprotein + CO2 (R02488, EC 1.3.8.6). Catalysed by glutaryl-CoA dehydrogenase: Gcdh (110545827).
L-2-Aminoadipate 6-semialdehyde <=> N6-(L-1,3-Dicarboxypropyl)-L-lysine. N6-(L-1,3-Dicarboxypropyl)-L-lysine + NAD+ + H2O <=> L-Glutamate + L-2-Aminoadipate 6-semialdehyde + NADH + H+ (R02313, EC 1.5.1.9). Catalysed by alpha-aminoadipic semialdehyde synthase: Aass (110560725).

The pathway described above: Biosynthesis of secondary metabolites - Meriones unguiculatus (Mongolian gerbil)
KEGG pathway mun01110
